GCF_042849295.1 (pascalaldo/bigg_models_data): Transport, solvent extrusion
Organism: an organism or community that the file does not name
3 reactions and 3 genes.
The model file names no subsystems; reactions are grouped by the subsystem or pathway that their identifiers have in BiGG, VMH, KEGG or MetaCyc, so a group may be only a fragment of its pathway.

1. Chloramphenicol extrusion via ABC system
   ATP [cytosol] + Chloramphenicol [cytosol] + H2O [cytosol] => ADP [cytosol] + Chloramphenicol [extracellular space] + H+ [cytosol] + Phosphate [cytosol]
   Genes: CLOINNGCF_042849295_07230 and CLOINNGCF_042849295_17565

2. Formaldehyde extrusion  pp
   Formaldehyde [cytosol] + H+ [periplasm] => Formaldehyde [periplasm] + H+ [cytosol]
   Genes: CLOINNGCF_042849295_01900

3. Phenylethanol extrusiont via ABC system
   ATP [cytosol] + H2O [cytosol] + Phenylethyl alcohol [cytosol] => ADP [cytosol] + H+ [cytosol] + Phenylethyl alcohol [extracellular space] + Phosphate [cytosol]
   Genes: CLOINNGCF_042849295_07230 and CLOINNGCF_042849295_17565